Generated by homology with MetaCyc database (JunGeng/Microbiota-D3): guadinomine B biosynthesis
Organism: Clostridiales bacterium
3 reactions and 6 genes.

1. carbamate phosphorylase;carbamate kinase (RXN-14196)
   ATP + carbamate ⇌ ADP + carbamoyl phosphate  (system)
   Genes: WP_008719017.1 or WP_008721628.1 or WP_008724560.1 or WP_040380835.1

2. guadinomine polyketide synthase (RXN-16900)
   Aminomalonyl-PCP + L-glutamate + guanidinoacetate + 2 Malonyl-acyl-carrierprotein- + 8 NADPH + 11 H+ → 2-oxoglutarate + Acyl carrier protein + CO2 + (2S,3S,7R)-2-amino-3-amino-7-hydroxy-8-(2-iminoimidazolidin-4-yl)octanoyl-[GdnH polyketide synthase] + 8 NADP+ + 6 H2O + ACP  (system)
   Genes: WP_008721459.1

3. L-serine--[seryl-carrier protein] ligase;L-serine--[L-seryl-carrier protein] ligase (RXN-16906)
   ATP + L-serine + ACP → AMP + diphosphate + Seryl-Seryl-Carrier-Proteins  (system)
   Genes: WP_008723833.1